Phenylalanine metabolism in an organism or community that the file does not name
Subsystem of universe_bacteria (cdanielmachado/carveme), a genome-scale metabolic model of an organism or community that the file does not name. It holds 5 reactions.
The model file names no subsystems; reactions are grouped by the subsystem or pathway that their identifiers have in BiGG, VMH, KEGG or MetaCyc, so a group may be only a fragment of its pathway.

reaction | equation | compartment | EC | gene rule | PMID
PHACOAOR: Phenylacetyl-CoA oxygenase/reductase | Hydrogen + O2 + Phenylacetyl-CoA -> 1,2-Dihydroxy-1,2-dihydrophenylacetyl-CoA | cytosol | - | - | -
PHET: D Amino acid dehydrogenase  phe D | FAD + H2O + D-phenylalanine + 2 H+ -> FADH2 + Ammonium + Phenylpyruvate | cytosol | - | - | -
PPOR: Phenylpyruvate:oxygen oxidoreductase (hydroxylating,decarboxylating) | O2 + Phenylpyruvate -> 2-Hydroxyphenylacetate + CO2 | cytosol | 1.13.11.27 | - | -
PHYCBOXL: L-Phenylalanine carboxy-lyase | H+ + L-Phenylalanine -> CO2 + Phenethylamine | cytosol | 4.1.1.28, 4.1.1.53 | - | -
PEAMNO: Phenethylamine oxidase | H2O + O2 + Phenethylamine -> Hydrogen peroxide + Ammonium + Phenylacetaldehyde | cytosol | 1.4.3.21, 1.4.3.22, 1.4.3.4, 1.4.3.6 | - | -